One subsystem of I46 (AGStecher/OMM12-Resource), a genome-scale metabolic model of [Clostridium] innocuum: 81 reactions and 9 genes.

1. 2,5-dioxopentanoate:NADP+ 5-oxidoreductase, EC 1.2.1.3, 1.1.1.70
   H2O + NADP + 2,5-Dioxopentanoate <=> 2 H+ + 2-Oxoglutarate + NADPH  (cytosol)
   Genes: QQR27115_1

2. Ethanol:NAD+ oxidoreductase, EC 1.1.1.1
   NAD + Ethanol <=> H+ + NADH + Acetaldehyde  (cytosol)
   Genes: QQR24470_1

3. Acetaldehyde:NAD+ oxidoreductase, EC 1.2.1.3, 1.1.1.70
   H2O + NAD + Acetaldehyde => 2 H+ + NADH + Acetate  (cytosol)
   Genes: QQR27115_1

4. aldehyde dehydrogenase, putative / antiquitin, putative, EC 1.2.1.3, 1.1.1.70
   H2O + NADP + Acetaldehyde => 2 H+ + NADPH + Acetate  (cytosol)
   Genes: QQR27115_1

5. 3-aminopropanal:NAD+ oxidoreductase, EC 1.2.1.3, 1.1.1.70
   2 H+ + NADH + beta-Alanine <=> H2O + NAD + 3-Aminopropanal  (cytosol)
   Genes: QQR27115_1

6. Glycerol:NAD+ oxidoreductase, EC 1.1.1.1
   NAD + Glycerol <=> H+ + NADH + D-Glyceraldehyde  (cytosol)
   Genes: QQR24470_1 or QQR25932_1 or QQR27501_1 or QQR27619_1 or QQR27739_1 or QQR27803_1

7. D-Glyceraldehyde:NAD+ oxidoreductase, EC 1.2.1.3, 1.1.1.70
   H2O + NAD + D-Glyceraldehyde => 2 H+ + NADH + Glycerate  (cytosol)
   Genes: QQR27115_1

8. 4-Aminobutyraldehyde:NAD+ oxidoreductase, EC 1.2.1.3, 1.1.1.70
   H2O + NADP + 4-Aminobutanal => 2 H+ + NADPH + GABA  (cytosol)
   Genes: QQR27115_1

9. Retinol:NAD+ oxidoreductase, EC 1.1.1.1
   NAD + Retinol <=> H+ + NADH + Retinal  (cytosol)
   Genes: QQR24470_1

10. Tryptamine:oxygen oxidoreductase(deaminating)(flavin-containing), EC 1.4.3.4, 1.4.3.9
   H2O + O2 + Tryptamine => H2O2 + NH3 + Indoleacetaldehyde  (cytosol)
   Genes: QQR24842_1

11. Indole-3-acetaldehyde:NAD+ oxidoreductase, EC 1.2.1.3, 1.1.1.70
   H2O + NAD + Indoleacetaldehyde <=> 2 H+ + NADH + Indoleacetate  (cytosol)
   Genes: QQR27115_1

12. UDPglucuronate beta-D-glucuronosyltransferase(acceptor-unspecific), EC 2.4.1.17
   Estrone + UDPglucuronate <=> UDP + Estrone glucuronide  (cytosol)

13. Propane-1,3-diol:NAD+ 1-oxidoreductase, EC 1.1.1.1
   H+ + NADH + Propanal <=> NAD + Optal  (cytosol)
   Genes: QQR24470_1

14. Tyramine:oxygen oxidoreductase(deaminating)(flavin-containing), EC 1.4.3.4, 1.4.3.9
   H2O + O2 + Tyramine => H2O2 + NH3 + 4-Hydroxyphenylacetaldehyde  (cytosol)
   Genes: QQR24842_1

15. 4-Hydroxyphenylethanol:NAD+ oxidoreductase, EC 1.1.1.1
   NAD + Tyrosol <=> H+ + NADH + 4-Hydroxyphenylacetaldehyde  (cytosol)
   Genes: QQR24470_1

16. UDPglucuronate beta-D-glucuronosyltransferase(acceptor-unspecific), EC 2.4.1.17
   2 H+ + 2 UDPglucuronate + Bilirubin => 2 UDP + Bilirubin-bisglucuronoside  (cytosol)

17. UDPglucuronate beta-D-glucuronosyltransferase(acceptor-unspecific), EC 2.4.1.17
   UDPglucuronate + Androsterone <=> UDP + Androsterone glucuronide  (cytosol)

18. 17beta-hydroxysteroid UDP-glucuronosyltransferase, EC 2.4.1.17
   UDPglucuronate + Testosterone <=> UDP + Testosterone glucuronide  (cytosol)

19. Aminoacetone:oxygen oxidoreductase(deaminating)(flavin-containing), EC 1.4.3.4, 1.4.3.9
   H2O + O2 + Aminoacetone => H2O2 + NH3 + 2-Oxopropanal  (cytosol)
   Genes: QQR24842_1

20. ALDEHYDE DEHYDROGENASE, EC 1.2.1.3, 1.1.1.70
   H2O + NAD + 2-Oxopropanal => 2 H+ + Pyruvate + NADH  (cytosol)
   Genes: QQR27115_1

21. 4-[(1R)-2-Amino-1-hydroxyethyl]-1,2-benzenediol:oxygen oxidoreductase(deaminating)(flavin-containing), EC 1.4.3.4, 1.4.3.9
   H2O + O2 + Arterenol => H2O2 + NH3 + 3,4-Dihydroxymandelaldehyde  (cytosol)
   Genes: QQR24842_1

22. 3,4-Dihydroxyphenylethyleneglycol:NAD+ oxidoreductase, EC 1.1.1.1
   NAD + 3,4-Dihydroxyphenylethyleneglycol <=> H+ + NADH + 3,4-Dihydroxymandelaldehyde  (cytosol)
   Genes: QQR24470_1

23. 3,4-Dihydroxymandelaldehyde:NAD+ oxidoreductase, EC 1.2.1.3, 1.1.1.70
   H2O + NAD + 3,4-Dihydroxymandelaldehyde <=> 2 H+ + NADH + Dihydroxymandelic acid  (cytosol)
   Genes: QQR27115_1

24. 4-aminobutanal:NAD+ 1-oxidoreductase, EC 1.2.1.3, 1.1.1.70
   H2O + NAD + 4-Aminobutanal => 2 H+ + NADH + GABA  (cytosol)
   Genes: QQR27115_1

25. Phenylethylalcohol:NAD+ oxidoreductase, EC 1.1.1.1
   NAD + 2-phenylethanol <=> H+ + NADH + alpha-Tolualdehyde  (cytosol)
   Genes: QQR24470_1

26. Phenethylamine:oxygen oxidoreductase (deaminating), EC 1.4.3.4, 1.4.3.9
   H2O + O2 + Phenethylamine => H2O2 + NH3 + alpha-Tolualdehyde  (cytosol)
   Genes: QQR24842_1

27. rxn02078, EC 2.4.1.17
   H+ + UDPglucuronate + Tretin M => UDP + Retinoyl glucuronide  (cytosol)

28. 5-Hydroxytryptamine:oxygen oxidoreductase(deaminating)(flavin-containing), EC 1.4.3.4, 1.4.3.9
   H2O + O2 + Serotonin => H2O2 + NH3 + 5-Hydroxyindoleacetaldehyde  (cytosol)
   Genes: QQR24842_1

29. 5-Hydroxyindoleacetaldehyde:NAD+ oxidoreductase, EC 1.2.1.3, 1.1.1.70
   H2O + NAD + 5-Hydroxyindoleacetaldehyde <=> 2 H+ + NADH + 5-Hydroxyindoleacetate  (cytosol)
   Genes: QQR27115_1

30. 4-[(1R)-1-Hydroxy-2-(methylamino)ethyl]-1,2-benzenediol:oxygen oxidoreductase(deaminating)(flavin-containing), EC 1.4.3.4, 1.4.3.9
   H2O + O2 + L-Adrenaline => H2O2 + 3,4-Dihydroxymandelaldehyde + Methanamine  (cytosol)
   Genes: QQR24842_1

31. 2-Propyn-1-al:NAD+ oxidoreductase, EC 1.2.1.3, 1.1.1.70
   H2O + NAD + 2-Propyn-1-al <=> 2 H+ + NADH + Propynoate  (cytosol)
   Genes: QQR27115_1

32. D-Glucuronolactone:NAD+ oxidoreductase, EC 1.2.1.3, 1.1.1.70
   2 H2O + NAD + Glucurone => 3 H+ + NADH + D-Glucarate  (cytosol)
   Genes: QQR27115_1

33. UDPglucuronate beta-D-glucuronosyltransferase(acceptor-unspecific), EC 2.4.1.17
   Estradiol + UDPglucuronate <=> UDP + Estradiol-17beta 3-glucuronide  (cytosol)

34. 4-Trimethylammoniobutanal:NAD+ 1-oxidoreductase, EC 1.2.1.3, 1.1.1.70
   H2O + NAD + 4-Trimethylammoniobutanal <=> 2 H+ + NADH + gamma-butyrobetaine  (cytosol)
   Genes: QQR27115_1

35. (S)-Methylmalonate semialdehyde:NAD+ oxidoreductase, EC 1.2.1.3, 1.1.1.70
   H2O + NAD + 3-Oxo-2-methylpropanoate <=> 2 H+ + NADH + Methylmalonate  (cytosol)
   Genes: QQR27115_1

36. N-Acetylputrescine:oxygen oxidoreductase(deaminating)(flavin-containing), EC 1.4.3.4, 1.4.3.9
   H2O + O2 + N-Acetylputrescine => H2O2 + NH3 + N4-Acetylaminobutanal  (cytosol)
   Genes: QQR24842_1

37. N4-Acetylaminobutanal:NAD+ oxidoreductase, EC 1.2.1.3, 1.1.1.70
   H2O + NAD + N4-Acetylaminobutanal <=> 2 H+ + NADH + 4-Acetamidobutanoate  (cytosol)
   Genes: QQR27115_1

38. Imidazole acetaldehyde:NAD+ oxidoreductase, EC 1.2.1.3, 1.1.1.70
   H2O + NAD + Imidazole acetaldehyde <=> 2 H+ + NADH + 4-Imidazoleacetate  (cytosol)
   Genes: QQR27115_1

39. 4-(2-Aminoethyl)-1,2-benzenediol:oxygen oxidoreductase(deaminating)(flavin-containing), EC 1.4.3.4, 1.4.3.9
   H2O + O2 + Dopamine => H2O2 + NH3 + Protocatechuatealdehyde  (cytosol)
   Genes: QQR24842_1

40. 3,4-Dihydroxyphenylacetaldehyde:NAD+ oxidoreductase, EC 1.2.1.3, 1.1.1.70
   H2O + NAD + Protocatechuatealdehyde <=> 2 H+ + NADH + Homoprotocatechuate  (cytosol)
   Genes: QQR27115_1

41. UDPglucuronate beta-D-glucuronosyltransferase(acceptor-unspecific), EC 2.4.1.17
   UDPglucuronate + Etiocholan-3alpha-ol-17-one <=> UDP + Etiocholan-3alpha-ol-17-one 3-glucuronide  (cytosol)

42. UDPglucuronate beta-D-glucuronosyltransferase(acceptor-unspecific), EC 2.4.1.17
   UDPglucuronate + 2-Methoxyestrone <=> UDP + 2-Methoxyestrone 3-glucuronide  (cytosol)

43. UDPglucuronate beta-D-glucuronosyltransferase(acceptor-unspecific), EC 2.4.1.17
   UDPglucuronate + 2-Methoxyestradiol-17beta <=> UDP + 2-Methoxy-estradiol-17beta 3-glucuronide  (cytosol)

44. N-Methylhistamine:oxygen oxidoreductase (deaminating) (copper-containing), EC 1.4.3.4, 1.4.3.9
   H2O + O2 + 3-Methylhistamine => H2O2 + NH3 + Methylimidazoleacetaldehyde  (cytosol)
   Genes: QQR24842_1

45. UDPglucuronate beta-D-glucuronosyltransferase(acceptor-unspecific), EC 2.4.1.17
   UDPglucuronate + Estriol <=> UDP + 16-Glucuronide-estriol  (cytosol)

46. rxn03282, EC 1.1.1.1
   NAD + 5beta-Cholestane-3alpha,7alpha,26-triol <=> H+ + NADH + 3alpha,7alpha-Dihydroxy-5beta-cholestan-26-al  (cytosol)
   Genes: QQR24470_1

47. 3alpha,7alpha-Dihydroxy-5beta-cholestan-26-al:NAD+ oxidoreductase, EC 1.2.1.3, 1.1.1.70
   H2O + NAD + 3alpha,7alpha-Dihydroxy-5beta-cholestan-26-al <=> 2 H+ + NADH + 3alpha,7alpha-Dihydroxy-5beta-cholestanate  (cytosol)
   Genes: QQR27115_1

48. 3-Methoxytyramine:oxygen oxidoreductase (deaminating) (copper-containing), EC 1.4.3.4, 1.4.3.9
   H2O + O2 + 3-Methoxytyramine => H2O2 + NH3 + 3-Methoxy-4-hydroxyphenylacetaldehyde  (cytosol)
   Genes: QQR24842_1

49. L-Normetanephrine:oxygen oxidoreductase (deaminating) (copper-containing), EC 1.4.3.4, 1.4.3.9
   H2O + O2 + L-Normetanephrine => H2O2 + NH3 + 3-Methoxy-4-hydroxyphenylglycolaldehyde  (cytosol)
   Genes: QQR24842_1

50. 3-Methoxy-4-hydroxyphenylglycolaldehyde:NAD+ oxidoreductase, EC 1.2.1.3, 1.1.1.70
   H2O + NAD + 3-Methoxy-4-hydroxyphenylglycolaldehyde <=> 2 H+ + NADH + Vanillylmandelic acid  (cytosol)
   Genes: QQR27115_1

51. L-Metanephrine:oxygen oxidoreductase (deaminating) (flavin-containing), EC 1.4.3.4, 1.4.3.9
   H2O + O2 + L-Metanephrine => H2O2 + Methanamine + 3-Methoxy-4-hydroxyphenylglycolaldehyde  (cytosol)
   Genes: QQR24842_1

52. 3-Hydroxykynurenamine:oxygen oxidoreductase(deaminating)(flavin-containing), EC 1.4.3.4, 1.4.3.9
   O2 + 3-Hydroxykynurenamine => H2O2 + NH3 + Quinoline-4,8-diol  (cytosol)
   Genes: QQR24842_1

53. 5-Hydroxykynurenamine:oxygen oxidoreductase(deaminating)(flavin-containing), EC 1.4.3.4, 1.4.3.9
   O2 + 5-Hydroxykynurenamine => H2O2 + NH3 + Quinoline-4,6-diol  (cytosol)
   Genes: QQR24842_1

54. Chloroacetaldehyde:NAD+ oxidoreductase, EC 1.2.1.3, 1.1.1.70
   H2O + NAD + 2-Chloroethanal <=> 2 H+ + NADH + Chloroacetic acid  (cytosol)
   Genes: QQR27115_1

55. 3-Methylbutanol:NAD(P) oxidoreductase, EC 1.1.1.1
   NAD + Isoamyl alcohol <=> H+ + NADH + 3-Methylbutanal  (cytosol)
   Genes: QQR24470_1

56. Aldehyde:NAD+ oxidoreductase, EC 1.2.1.3, 1.1.1.70
   H2O + NAD + Perillaldehyde <=> 2 H+ + NADH + Perillic acid  (cytosol)
   Genes: QQR27115_1

57. 1-hydroxymethylnaphthalene:NAD+ oxidoreductase, EC 1.1.1.1
   NAD + 1-Naphthalenemethanol <=> H+ + NADH + 1-Naphthaldehyde  (cytosol)
   Genes: QQR24470_1

58. (2-naphthyl)methanol:NAD+ oxidoreductase, EC 1.1.1.1
   NAD + (2-Naphthyl)methanol <=> H+ + NADH + 2-Naphthaldehyde  (cytosol)
   Genes: QQR24470_1

59. Trichloroethanol:NAD+ oxidoreductase, EC 1.1.1.1
   H+ + NADH + Chloral hydrate => H2O + NAD + Trichloroethanol  (cytosol)
   Genes: QQR24470_1

60. UDP-glucuronate beta-D-glucuronosyltransferase, EC 2.4.1.17
   UDPglucuronate + Trichloroethanol <=> UDP + Urochloralic acid  (cytosol)

61. 3'-Phosphoadenylylsulfate:phenol sulfotransferase, EC 2.8.2.1
   3-phosphoadenylylsulfate + Phenol => H+ + Adenosine 3-5-bisphosphate + Arylsulfate  (cytosol)
   Genes: QQR27628_1

62. 1-octanal dehydrogenase (NAD+), EC 1.2.1.3, 1.1.1.70
   H2O + NAD + octanal <=> 2 H+ + NADH + octanoate  (cytosol)
   Genes: QQR27115_1

63. fatty aldehyde dehydrogenase, EC 1.2.1.3, 1.1.1.70
   H2O + NAD + 1-Octanal <=> 2 H+ + NADH + octanoate  (cytosol)
   Genes: QQR27115_1

64. rxn11787, EC 2.4.1.17
   UDPglucuronate + SN-38 <=> UDP + SN-38G  (cytosol)

65. rxn11789, EC 2.4.1.17
   UDPglucuronate + Codeine <=> UDP + Codeine-6-glucuronide  (cytosol)

66. rxn11790, EC 2.4.1.17
   UDPglucuronate + Morphine <=> UDP + Morphine-3-glucuronide  (cytosol)

67. rxn11791, EC 2.4.1.17
   UDPglucuronate + Morphine <=> UDP + Morphine-6-glucuronide  (cytosol)

68. alcophosphamide:NAD+ oxidoreductase, EC 1.1.1.1
   H+ + NADH + Aldophosphamide <=> NAD + Alcophosphamide  (cytosol)
   Genes: QQR24470_1

69. 2-phenyl-1,3-propanediol monocarbamate:NAD+ oxidoreductase, EC 1.1.1.1
   NAD + 2-Phenyl-1,3-propanediol monocarbamate <=> H+ + NADH + 3-Carbamoyl-2-phenylpropionaldehyde  (cytosol)
   Genes: QQR24470_1

70. 4-hydroxy-5-phenyltetrahydro-1,3-oxazin-2-one:NAD+ oxidoreductase, EC 1.1.1.1
   NAD + 4-Hydroxy-5-phenyltetrahydro-1,3-oxazin-2-one <=> H+ + NADH + 5-Phenyl-1,3-oxazinane-2,4-dione  (cytosol)
   Genes: QQR24470_1

71. didemethylcitalopram:oxygen oxidoreductase(deaminating)(flavin-containing), EC 1.4.3.4, 1.4.3.9
   H2O + O2 + Didemethylcitalopram => H2O2 + NH3 + Citalopram aldehyde  (cytosol)
   Genes: QQR24842_1

72. Citalopram:oxygen oxidoreductase(deaminating)(flavin-containing), EC 1.4.3.4, 1.4.3.9
   H2O + O2 + Citalopram => H2O2 + Citalopram aldehyde + (CH3)2NH  (cytosol)
   Genes: QQR24842_1

73. Demethylcitalopram:oxygen oxidoreductase(deaminating)(flavin-containing), EC 1.4.3.4, 1.4.3.9
   H2O + O2 + Demethylcitalopram => H2O2 + Methanamine + Citalopram aldehyde  (cytosol)
   Genes: QQR24842_1

74. UDPglucuronate beta-D-glucuronosyltransferase (acceptor-unspecific), EC 2.4.1.17
   UDPglucuronate + ROH <=> UDP + Glucuronide  (cytosol)

75. trans-3-Chloro-2-propene-1-ol:NAD+ oxidoreductase, EC 1.1.1.1
   NAD + trans-3-Chloro-2-propene-1-ol <=> H+ + NADH + 3-Chloroallyl aldehyde  (cytosol)
   Genes: QQR24470_1

76. cis-3-Chloro-2-propene-1-ol:NAD+ oxidoreductase, EC 1.1.1.1
   NAD + cis-3-Chloro-2-propene-1-ol <=> H+ + NADH + cis-3-Chloroallyl aldehyde  (cytosol)
   Genes: QQR24470_1

77. UDP-glucuronate glucuronohydrolase, EC 2.4.1.17
   H2O + UDPglucuronate => UDP + Glucuronate  (cytosol)

78. UDP-glucuronate glucuronohydrolase, EC 2.4.1.17
   H2O + UDPglucuronate => UDP + beta-D-Glucuronic acid  (cytosol)

79. R09426, EC 2.4.1.17
   UDPglucuronate + 4-(Methylnitrosamino)-1-(3-pyridyl)-1-butanol <=> UDP + 4-(Methylnitrosamino)-1-(3-pyridyl)-1-butanol glucuronide  (cytosol)

80. R09427, EC 2.4.1.17
   H+ + UDPglucuronate + 4-(Methylnitrosamino)-1-(3-pyridyl)-1-butanol <=> UDP + NNAL-N-glucuronide  (cytosol)

81. 3-Butyn-1-al:NAD+ oxidoreductase, EC 1.2.1.3, 1.1.1.70
   H2O + NAD + 3-Butyn-1-al <=> 2 H+ + NADH + 3-Butynoate  (cytosol)
   Genes: QQR27115_1

Genes: QQR27115_1, QQR24470_1, QQR25932_1, QQR27501_1, QQR27619_1, QQR27739_1, QQR27803_1, QQR24842_1, QQR27628_1

Subsystem: serotonin degradation